Pathway: Glyoxylate and dicarboxylate metabolism - Cupriavidus sp. Agwp_2
KEGG pathway cupa00630
Organism: Cupriavidus sp. Agwp_2 (Prokaryotes > Bacteria > Betaproteobacteria > Cupriavidus)
Derived from the reference map by orthology, which does not show that the pathway is active here.
Class: Metabolism > Carbohydrate metabolism

## Glyoxylate cycle (module M00012, complete in this genome)
1) Acetyl-CoA + Oxaloacetate <=> Citrate. Citrate + CoA <=> Acetyl-CoA + H2O + Oxaloacetate (R00351, EC 2.3.3.1, 2.3.3.5). Catalysed by citrate synthase: LPA45_08400, gltA (LPA45_12110); 2-methylcitrate synthase: prpC (LPA45_08700), prpC (LPA45_12155).
2) Citrate <=> cis-Aconitate. Citrate <=> cis-Aconitate + H2O (R01325, EC 4.2.1.3). Catalysed by aconitate hydratase 2 / 2-methylisocitrate dehydratase: acnB (LPA45_24340); aconitate hydratase A / 2-methylisocitrate dehydratase: acnA (LPA45_12165).
3) cis-Aconitate <=> Isocitrate. Isocitrate <=> cis-Aconitate + H2O (R01900, EC 4.2.1.3). Catalysed by aconitate hydratase 2 / 2-methylisocitrate dehydratase: acnB; aconitate hydratase A / 2-methylisocitrate dehydratase: acnA.
4) Isocitrate => Glyoxylate. Isocitrate <=> Succinate + Glyoxylate (R00479, EC 4.1.3.1). Catalysed by isocitrate/methylisocitrate lyase: aceA (LPA45_10175), LPA45_18685.
5) Acetyl-CoA + Glyoxylate <=> (S)-Malate. (S)-Malate + CoA <=> Acetyl-CoA + H2O + Glyoxylate (R00472, EC 2.3.3.9). Catalysed by malate synthase: aceB (LPA45_09800).
6) (S)-Malate <=> Oxaloacetate. (S)-Malate + NAD+ <=> Oxaloacetate + NADH + H+ (R00342, EC 1.1.1.37). Catalysed by malate dehydrogenase: LPA45_12145.

## Photorespiration (module M00532, partly present)
1) D-Ribulose 1,5-bisphosphate => 2-Phosphoglycolate + 3-Phospho-D-glycerate. D-Ribulose 1,5-bisphosphate + Oxygen <=> 3-Phospho-D-glycerate + 2-Phosphoglycolate (R03140, EC 4.1.1.39). Catalysed by ribulose-bisphosphate carboxylase large chain: LPA45_18705; ribulose-bisphosphate carboxylase small chain: LPA45_18710.
2) 2-Phosphoglycolate => Glycolate. 2-Phosphoglycolate + H2O <=> Glycolate + Orthophosphate (R01334, EC 3.1.3.18). Catalysed by phosphoglycolate phosphatase: LPA45_11870, gph (LPA45_15515), gph (LPA45_18745).
3) Glycolate + Oxygen <=> Glyoxylate + Hydrogen peroxide (R00475, EC 1.1.3.15). Catalysed by glycolate dehydrogenase FAD-linked subunit: LPA45_14350; glycolate dehydrogenase FAD-binding subunit: glcE (LPA45_14360); glycolate dehydrogenase iron-sulfur subunit: glcF (LPA45_14365).
4) Hydrogen peroxide => Oxygen. 2 Hydrogen peroxide <=> Oxygen + 2 H2O (R00009, EC 1.11.1.6). Catalysed by catalase: LPA45_14430, LPA45_24490.
5) From the product of step 3: Glyoxylate + L-Glutamate => 2-Oxoglutarate + Glycine. Glycine + 2-Oxoglutarate <=> Glyoxylate + L-Glutamate (R00372, EC 2.6.1.44, 2.6.1.-). Catalysed by alanine-glyoxylate transaminase / serine-glyoxylate transaminase / serine-pyruvate transaminase: LPA45_09725; 2-aminoadipate transaminase: LPA45_12250.
* Alternative to step 5: Glyoxylate => Glycine. L-Alanine + Glyoxylate <=> Pyruvate + Glycine (R00369, EC 2.6.1.44, 2.6.1.-). Catalysed by alanine-glyoxylate transaminase / serine-glyoxylate transaminase / serine-pyruvate transaminase: LPA45_09725; 2-aminoadipate transaminase: LPA45_12250.
6) Glycine => L-Serine. 5,10-Methylenetetrahydrofolate + Glycine + H2O <=> Tetrahydrofolate + L-Serine (R00945, EC 2.1.2.1). Catalysed by glycine hydroxymethyltransferase: LPA45_13055.
7) L-Serine + Glyoxylate <=> Hydroxypyruvate + Glycine (R00588, EC 2.6.1.45). Catalysed by alanine-glyoxylate transaminase / serine-glyoxylate transaminase / serine-pyruvate transaminase: LPA45_09725.
8) Hydroxypyruvate => D-Glycerate. D-Glycerate + NAD+ <=> Hydroxypyruvate + NADH + H+ (R01388, EC 1.1.1.81). Catalysed by glyoxylate/hydroxypyruvate/2-ketogluconate reductase: LPA45_11910. Alternatively: D-Glycerate + NADP+ <=> Hydroxypyruvate + NADPH + H+ (R01392, EC 1.1.1.79, 1.1.1.81). Catalysed by glyoxylate/hydroxypyruvate/2-ketogluconate reductase: LPA45_11910.
9) D-Glycerate => 3-Phospho-D-glycerate. Reaction R01514. No gene is listed for this step.
10) From the product of step 7: Glycine => Ammonia. Glycine + Tetrahydrofolate + NAD+ <=> 5,10-Methylenetetrahydrofolate + Ammonia + CO2 + NADH + H+ (R01221, EC 1.4.1.27). Catalysed by glycine cleavage system P protein (glycine dehydrogenase): gcvP (LPA45_17170); dihydrolipoyl dehydrogenase: lpdA (LPA45_06200), lpdA (LPA45_10640), LPA45_21570; glycine cleavage system T protein (aminomethyltransferase): gcvT (LPA45_17160); glycine cleavage system H protein: gcvH (LPA45_17165).

## Further reactions
* Acetyl-CoA => Acetoacetyl-CoA. 2 Acetyl-CoA <=> CoA + Acetoacetyl-CoA (R00238, EC 2.3.1.9). Catalysed by acetyl-CoA C-acetyltransferase: LPA45_00645, LPA45_06485, LPA45_06510, LPA45_18950, LPA45_19395.
* Acetoacetyl-CoA => (R)-3-Hydroxybutanoyl-CoA. (R)-3-Hydroxybutanoyl-CoA + NADP+ <=> Acetoacetyl-CoA + NADPH + H+ (R01977, EC 1.1.1.36). Catalysed by acetoacetyl-CoA reductase: LPA45_06490, phbB (LPA45_09550), phbB (LPA45_34025).
* 2-Methylfumaryl-CoA => L-erythro-3-Methylmalyl-CoA. L-erythro-3-Methylmalyl-CoA <=> 2-Methylfumaryl-CoA + H2O (R05076, EC 4.2.1.148). Catalysed by 2-methylfumaryl-CoA hydratase: LPA45_22500.
* Propanoyl-CoA => (S)-Methylmalonyl-CoA. ATP + Propanoyl-CoA + HCO3- <=> ADP + Orthophosphate + (S)-Methylmalonyl-CoA (R01859, EC 6.4.1.3). Catalysed by acetyl-CoA/propionyl-CoA/long-chain acyl-CoA carboxylase, biotin carboxylase, biotin carboxyl carrier protein: LPA45_07605.
* Glyoxylate => 2-Hydroxy-3-oxopropanoate. 2 Glyoxylate <=> 2-Hydroxy-3-oxopropanoate + CO2 (R00013, EC 4.1.1.47). Catalysed by tartronate-semialdehyde synthase: gcl (LPA45_17035).
* Formate <=> CO2. Formate + NAD+ <=> H+ + CO2 + NADH (R00519, EC 1.17.1.9). Catalysed by formate dehydrogenase major subunit: fdhF (LPA45_03025), LPA45_13580, fdhF (LPA45_30040); formate dehydrogenase iron-sulfur subunit: LPA45_03020, fdh3B (LPA45_13575); formate dehydrogenase subunit delta: LPA45_03035; formate dehydrogenase subunit gamma: LPA45_03015, LPA45_13565; formate dehydrogenase beta subunit: LPA45_30035.
* Oxalyl-CoA => Formyl-CoA. Oxalyl-CoA <=> Formyl-CoA + CO2 (R01908, EC 4.1.1.8). Catalysed by oxalyl-CoA decarboxylase: oxc (LPA45_29970).
* Formyl-CoA => Oxalyl-CoA + Formate. Formyl-CoA + Oxalate <=> Formate + Oxalyl-CoA (R07290, EC 2.8.3.16). Catalysed by formyl-CoA transferase: frc (LPA45_29950), frc (LPA45_29975).
* Glycolate <=> Glyoxylate. Glycolate + NADP+ <=> Glyoxylate + NADPH + H+ (R00465, EC 1.1.1.79). Catalysed by glyoxylate/hydroxypyruvate/2-ketogluconate reductase: LPA45_11910.
* Glycolate => Glyoxylate. Glycolate + Acceptor <=> Glyoxylate + Reduced acceptor (R00476, EC 1.1.99.14). Catalysed by glycolate dehydrogenase FAD-linked subunit: LPA45_14350; glycolate dehydrogenase FAD-binding subunit: glcE; glycolate dehydrogenase iron-sulfur subunit: glcF.
* L-Glutamate => L-Glutamine. ATP + L-Glutamate + Ammonia <=> ADP + Orthophosphate + L-Glutamine (R00253, EC 6.3.1.2). Catalysed by glutamine synthetase: glnA (LPA45_22980).
* Hydroxypyruvate <=> 2-Hydroxy-3-oxopropanoate (R01394, EC 5.3.1.22). Catalysed by hydroxypyruvate isomerase: hyi (LPA45_17040).
* D-Glycerate <=> 2-Hydroxy-3-oxopropanoate. D-Glycerate + NAD+ <=> 2-Hydroxy-3-oxopropanoate + NADH + H+ (R01745, EC 1.1.1.60). Catalysed by 2-hydroxy-3-oxopropionate reductase: LPA45_13890, LPA45_17045, LPA45_22000.
* D-Glycerate <=> 2-Hydroxy-3-oxopropanoate. D-Glycerate + NADP+ <=> 2-Hydroxy-3-oxopropanoate + NADPH + H+ (R01747, EC 1.1.1.60). Catalysed by 2-hydroxy-3-oxopropionate reductase: LPA45_13890, LPA45_17045, LPA45_22000.
* D-Glycerate => 2-Phospho-D-glycerate. D-Glycerate + ATP <=> 2-Phospho-D-glycerate + ADP (R08572, EC 2.7.1.165). Catalysed by glycerate 2-kinase: LPA45_02240, LPA45_17050, LPA45_24750.
* Acetate => Acetyl-CoA. ATP + Acetate + CoA <=> AMP + Diphosphate + Acetyl-CoA (R00235, EC 6.2.1.1). Catalysed by acetyl-CoA synthetase: LPA45_05500, acs (LPA45_07655), acs (LPA45_11610), LPA45_21525.
* 4-Hydroxy-2-oxoglutarate <=> Pyruvate + Glyoxylate (R00470, EC 4.1.3.42). Catalysed by 2-dehydro-3-deoxyphosphogluconate aldolase / (4S)-4-hydroxy-2-oxoglutarate aldolase: LPA45_20825.
* N-Formylderivatives => Formate. N-Formyl-L-glutamate + H2O <=> Formate + L-Glutamate (R00525, EC 3.5.1.68). Catalysed by N-formylglutamate deformylase: hutG (LPA45_13935).
* N-Formylderivatives => Formate. 10-Formyltetrahydrofolate + H2O <=> Formate + Tetrahydrofolate (R00944, EC 3.5.1.10). Catalysed by formyltetrahydrofolate deformylase: purU (LPA45_11515).
* N-Formylderivatives => Formate. L-Formylkynurenine + H2O <=> Formate + L-Kynurenine (R01959, EC 3.5.1.9). Catalysed by arylformamidase: kynB (LPA45_12955).
* meso-Tartaric acid <=> 2-Hydroxy-3-oxosuccinate. meso-Tartaric acid + NAD+ <=> 2-Hydroxy-3-oxosuccinate + NADH + H+ (R02545, EC 1.1.1.93). Catalysed by tartrate dehydrogenase/decarboxylase / D-malate dehydrogenase: LPA45_02235, LPA45_32740.
* (R,R)-Tartaric acid <=> 2-Hydroxy-3-oxosuccinate. (R,R)-Tartaric acid + NAD+ <=> 2-Hydroxy-3-oxosuccinate + NADH + H+ (R06180, EC 1.1.1.93). Catalysed by tartrate dehydrogenase/decarboxylase / D-malate dehydrogenase: LPA45_02235, LPA45_32740.

## Other genes on the map
* LPA45_00715: glyoxylate/hydroxypyruvate reductase
* LPA45_23090: glyoxylate/hydroxypyruvate reductase

## Modules complete in this genome
* Glyoxylate cycle (M00012)
* Glycine cleavage system (M00621)
